# Tyrosine metabolism - Burkholderia sp. CCGE1001
KEGG pathway bug00350
Organism: Burkholderia sp. CCGE1001 (Prokaryotes > Bacteria > Betaproteobacteria > Burkholderia)
Derived from the reference map by orthology, which does not show that the pathway is active here.
Class: Metabolism > Amino acid metabolism

Tyrosine degradation, tyrosine => homogentisate (module M00044, complete in this genome)
1) L-Tyrosine <=> 3-(4-Hydroxyphenyl)pyruvate. L-Tyrosine + 2-Oxoglutarate <=> 3-(4-Hydroxyphenyl)pyruvate + L-Glutamate (R00734, EC 2.6.1.57, 2.6.1.9). Catalysed by histidinol-phosphate aminotransferase: BC1001_0297, BC1001_2635, BC1001_3198; aromatic-amino-acid transaminase: BC1001_1137, BC1001_3702.
2) 3-(4-Hydroxyphenyl)pyruvate => Homogentisate. 3-(4-Hydroxyphenyl)pyruvate + Oxygen <=> Homogentisate + CO2 (R02521, EC 1.13.11.27). Catalysed by 4-hydroxyphenylpyruvate dioxygenase: BC1001_3308, BC1001_5052, BC1001_5700.
3) Homogentisate => 4-Maleylacetoacetate. Homogentisate + Oxygen <=> 4-Maleylacetoacetate (R02519, EC 1.13.11.5). Catalysed by homogentisate 1,2-dioxygenase: BC1001_0489.
4) 4-Maleylacetoacetate <=> 4-Fumarylacetoacetate (R03181, EC 5.2.1.2). Catalysed by maleylacetoacetate isomerase: BC1001_0292, BC1001_0581.
5) 4-Fumarylacetoacetate => Acetoacetate + Fumarate. Acetoacetate + Fumarate <=> 4-Fumarylacetoacetate + H2O (R01364, EC 3.7.1.2). Catalysed by fumarylacetoacetase: BC1001_0490; fumarylacetoacetate (FAA) hydrolase: BC1001_0210.

Homoprotocatechuate degradation, homoprotocatechuate => 2-oxohept-3-enedioate (module M00533, complete in this genome)
1) 3,4-Dihydroxyphenylacetate <=> 2-Hydroxy-5-carboxymethylmuconate semialdehyde. 3,4-Dihydroxyphenylacetate + Oxygen <=> 2-Hydroxy-5-carboxymethylmuconate semialdehyde (R03303, EC 1.13.11.15). Catalysed by 3,4-dihydroxyphenylacetate 2,3-dioxygenase: BC1001_5333.
2) 2-Hydroxy-5-carboxymethylmuconate semialdehyde <=> 5-Carboxymethyl-2-hydroxymuconate. 2-Hydroxy-5-carboxymethylmuconate semialdehyde + NAD+ + H2O <=> 5-Carboxymethyl-2-hydroxymuconate + NADH + H+ (R04418, EC 1.2.1.60). Catalysed by 5-carboxymethyl-2-hydroxymuconic-semialdehyde dehydrogenase: BC1001_5334.
3) 5-Carboxymethyl-2-hydroxymuconate <=> 5-Carboxy-2-oxohept-3-enedioate (R04379, EC 5.3.3.10). Catalysed by 5-carboxymethyl-2-hydroxymuconate isomerase: BC1001_5332.
4) 5-Carboxy-2-oxohept-3-enedioate => 2-Hydroxyhepta-2,4-dienedioate. 5-Carboxy-2-oxohept-3-enedioate <=> 2-Hydroxyhepta-2,4-dienedioate + CO2 (R04380, EC 4.1.1.68). Catalysed by 5-oxopent-3-ene-1,2,5-tricarboxylate decarboxylase / 2-hydroxyhepta-2,4-diene-1,7-dioate isomerase: BC1001_5335, BC1001_5336.
5) 2-Hydroxyhepta-2,4-dienedioate <=> 2-Oxohept-3-enedioate. 2-Oxohept-3-enedioate <=> 2-Hydroxyhepta-2,4-dienedioate (R04134, EC 5.3.3.-). Catalysed by 5-oxopent-3-ene-1,2,5-tricarboxylate decarboxylase / 2-hydroxyhepta-2,4-diene-1,7-dioate isomerase: BC1001_5335, BC1001_5336.

Further reactions
3,4-Dihydroxyphenylacetaldehyde => 3,4-Dihydroxyphenylacetate. 3,4-Dihydroxyphenylacetaldehyde + NAD+ + H2O <=> 3,4-Dihydroxyphenylacetate + NADH + H+ (R03300, EC 1.2.1.39). Catalysed by phenylacetaldehyde dehydrogenase: BC1001_0851.
4-Hydroxyphenylacetaldehyde <=> 4-Hydroxyphenylacetate. 4-Hydroxyphenylacetaldehyde + NAD+ + H2O <=> 4-Hydroxyphenylacetate + NADH + H+ (R02695, EC 1.2.1.39). Catalysed by phenylacetaldehyde dehydrogenase: BC1001_0851.
2,5-Dihydroxybenzoate => Maleylpyruvate. 2,5-Dihydroxybenzoate + Oxygen <=> Maleylpyruvate (R02656, EC 1.13.11.4). Catalysed by gentisate 1,2-dioxygenase: BC1001_0579.
3-Fumarylpyruvate => Pyruvate + Fumarate. 3-Fumarylpyruvate + H2O <=> Fumarate + Pyruvate (R01085, EC 3.7.1.20). Catalysed by fumarylpyruvate hydrolase: BC1001_0291, BC1001_0580.
2-Hydroxyhepta-2,4-dienedioate => 2,4-Dihydroxyhept-2-enedioate. 2-Hydroxyhepta-2,4-dienedioate + H2O <=> 2,4-Dihydroxyhept-2-enedioate (R06897, EC 4.2.1.-). Catalysed by 2-oxo-hept-3-ene-1,7-dioate hydratase: BC1001_5331.
2,4-Dihydroxyhept-2-enedioate => Succinate semialdehyde. Succinate semialdehyde + Pyruvate <=> 2,4-Dihydroxyhept-2-enedioate (R01647, EC 4.1.2.52). Catalysed by 4-hydroxy-2-oxoheptanedioate aldolase: BC1001_5330.
Succinate semialdehyde => Succinate. Succinate semialdehyde + NAD+ + H2O <=> Succinate + NADH + H+ (R00713, EC 1.2.1.16). Catalysed by succinate-semialdehyde dehydrogenase / glutarate-semialdehyde dehydrogenase: BC1001_1558, BC1001_2014, BC1001_4152, BC1001_4828, BC1001_5131.
Succinate semialdehyde => Succinate. Succinate semialdehyde + NADP+ + H2O <=> Succinate + NADPH + H+ (R00714, EC 1.2.1.16, 1.2.1.79). Catalysed by succinate-semialdehyde dehydrogenase / glutarate-semialdehyde dehydrogenase: BC1001_1558, BC1001_2014, BC1001_4152, BC1001_4828, BC1001_5131.
2-Oxohept-3-enedioate => 2,4-Dihydroxyhept-2-enedioate. 2-Oxohept-3-enedioate + H2O <=> 2,4-Dihydroxyhept-2-enedioate (R04132, EC 4.2.1.-). Catalysed by 2-oxo-hept-3-ene-1,7-dioate hydratase: BC1001_5331.
(R)-3-(4-Hydroxyphenyl)lactate <=> 3-(4-Hydroxyphenyl)pyruvate. (R)-3-(4-Hydroxyphenyl)lactate + NAD+ <=> 3-(4-Hydroxyphenyl)pyruvate + NADH + H+ (R03337, EC 1.1.1.237). Catalysed by hydroxycarboxylate dehydrogenase B: BC1001_3756.
(R)-3-(4-Hydroxyphenyl)lactate <=> 3-(4-Hydroxyphenyl)pyruvate. (R)-3-(4-Hydroxyphenyl)lactate + NADP+ <=> 3-(4-Hydroxyphenyl)pyruvate + NADPH + H+ (R03339, EC 1.1.1.237). Catalysed by hydroxycarboxylate dehydrogenase B: BC1001_3756.
3,4-Dihydroxyphenylethyleneglycol <=> 3,4-Dihydroxymandelaldehyde. 3,4-Dihydroxyphenylethyleneglycol + NAD+ <=> 3,4-Dihydroxymandelaldehyde + NADH + H+ (R04880, EC 1.1.1.1). Catalysed by S-(hydroxymethyl)glutathione dehydrogenase / alcohol dehydrogenase: BC1001_2901, flhA (BC1001_PA6253); alcohol dehydrogenase, propanol-preferring: BC1001_4057, BC1001_5006.

Compounds on the reference map, across all species
Pyruvate; Succinate; L-Tyrosine; Fumarate; Phenol; Acetoacetate; Succinate semialdehyde; 3,4-Dihydroxy-L-phenylalanine; Tyramine; Hydroquinone; Homogentisate; L-Noradrenaline; 2,5-Dihydroxybenzoate; 4-Hydroxyphenylacetate; L-Adrenaline; 4-Coumarate; Dopaquinone; 4-Maleylacetoacetate; 3,5-Diiodo-L-tyrosine; 4-Fumarylacetoacetate; 3,4-Dihydroxyphenylacetate; 3-(4-Hydroxyphenyl)pyruvate; Maleic acid; L-Dopachrome; Thyroxine; Rosmarinate; Maleylpyruvate; N-Methyltyramine; Triiodothyronine; 3-Fumarylpyruvate; 3-Iodo-L-tyrosine; 2-Oxohept-3-enedioate; 4-Chlorophenylacetate; Dopamine; 4-Hydroxyphenylacetaldehyde; (R)-3-(4-Hydroxyphenyl)lactate; 3,4-Dihydroxyphenylacetaldehyde; 3-(3,4-Dihydroxyphenyl)pyruvate; 5-Carboxy-2-oxohept-3-enedioate; 5,6-Dihydroxyindole-2-carboxylate; 5-Carboxymethyl-2-hydroxymuconate; 3-Amino-3-(4-hydroxyphenyl)propanoate; 2-Hydroxy-5-carboxymethylmuconate semialdehyde; 4-(L-Alanin-3-yl)-2-hydroxy-cis,cis-muconate 6-semialdehyde; 5-(L-Alanin-3-yl)-2-hydroxy-cis,cis-muconate 6-semialdehyde; 4-Hydroxyphenylacetyl-CoA; 2-Hydroxy-3-(4-hydroxyphenyl)propenoate; 3,4-Dihydroxyphenylethyleneglycol; 3,4-Dihydroxymandelaldehyde; 5,6-Dihydroxyindole; Indole-5,6-quinone; 3,4-Dihydroxymandelate; 3-Methoxy-4-hydroxyphenylacetaldehyde; Homovanillate; 3-Methoxy-4-hydroxyphenylglycolaldehyde; 3-Methoxy-4-hydroxymandelate; Gentisate aldehyde; 3-Methoxytyramine; L-Metanephrine; L-Normetanephrine; 3-Hydroxyphenylacetate; 3-Methoxy-4-hydroxyphenylethyleneglycol; 4-Hydroxyphenylacetylglutamic acid; p-Hydroxyphenylacetylglycine; 2-Hydroxyhepta-2,4-dienedioate; 2-Carboxy-2,3-dihydro-5,6-dihydroxyindole; 4-Hydroxyphenylethanol; Salidroside; Stizolobate; Stizolobinate; Hordenine; 2,4-Dihydroxyhept-2-enedioate; 3,4-Dihydroxyphenylpropanoate; Cysteinyldopa; Phaeomelanin; Eumelanin; 5,6-Indolequinone-2-carboxylic acid; (R)-3-(3,4-Dihydroxyphenyl)lactate

Modules complete in this genome
Tyrosine degradation, tyrosine => homogentisate (M00044)
Homoprotocatechuate degradation, homoprotocatechuate => 2-oxohept-3-enedioate (M00533)

Related pathways
Citrate cycle (TCA cycle); Phenylalanine metabolism; Phenylalanine, tyrosine and tryptophan biosynthesis; Pyruvate metabolism; Dioxin degradation; Butanoate metabolism
